One subsystem of Lactobacillus delbrueckii subsp. lactis strain KCTC 3034 (Tjmoutinho/Lactobacillus), a genome-scale metabolic model of Lactobacillus delbrueckii subsp. lactis: 12 reactions and 10 genes.
The model file names no subsystems; reactions are grouped by the subsystem or pathway that their identifiers have in BiGG, VMH, KEGG or MetaCyc, so a group may be only a fragment of its pathway.

- CDPparatose <-> CDPtyvelose in the cytosol. CDP-3,6-dideoxy-D-glucose 2-epimerase (EC 5.1.3.10), encoded by 29397_._17_._peg_._1044.
- H2O + N-Acetyl-D-glucosamine 6-phosphate <-> Acetate + D-Glucosamine phosphate in the cytosol. N-Acetyl-D-glucosamine-6-phosphate amidohydrolase (EC 3.5.1.25), encoded by 29397_._17_._peg_._664.
- H2O + D-Glucosamine phosphate -> NH3 + D-fructose-6-phosphate in the cytosol. D-glucosamine-6-phosphate aminohydrolase (ketol isomerizing) (EC 3.5.99.6), encoded by 29397_._17_._peg_._385.
- D-Glucosamine1-phosphate <-> D-Glucosamine phosphate in the cytosol. D-Glucosamine 1-phosphate 1,6-phosphomutase (EC 5.4.2.10), encoded by 29397_._17_._peg_._1139.
- NADP + UDP-MurNAc <-> NADPH + H+ + UDP-N-acetylglucosamine enolpyruvate in the cytosol. UDP-N-acetylmuramate:NADP+ oxidoreductase (EC 1.1.1.158, 1.3.1.98), encoded by 29397_._17_._peg_._1132.
- UDP-N-acetylglucosamine + Phosphoenolpyruvate <-> Phosphate + UDP-N-acetylglucosamine enolpyruvate in the cytosol. Phosphoenolpyruvate:UDP-N-acetyl-D-glucosamine 1-carboxyvinyl-transferase (EC 2.5.1.7), encoded by 29397_._17_._peg_._824.
- Acetyl-CoA + D-Glucosamine1-phosphate -> CoA + H+ + N-Acetyl-D-glucosamine1-phosphate in the cytosol. Acetyl-CoA:D-glucosamine-1-phosphate N-acetyltransferase (EC 2.3.1.157), encoded by 29397_._17_._peg_._816 and 29397_._17_._peg_._816.
- UTP + N-Acetyl-D-glucosamine1-phosphate <-> PPi + UDP-N-acetylglucosamine in the cytosol. UTP:N-acetyl-alpha-D-glucosamine-1-phosphate uridylyltransferase (EC 2.7.7.23), encoded by 29397_._17_._peg_._816 and 29397_._17_._peg_._816.
- H2O + UDP-N-acetylglucosamine -> UDP + N-Acetyl-D-mannosamine in the cytosol. UDP-N-acetyl-D-glucosamine 2-epimerase (EC 3.2.1.183, 5.1.3.14), encoded by 29397_._17_._peg_._1044.
- UDP-N-acetylglucosamine <-> UDP-N-acetyl-D-galactosamine in the cytosol. UDP-N-acetyl-D-glucosamine 4-epimerase (EC 5.1.3.2, 5.1.3.7), encoded by 29397_._17_._peg_._2243.
- UDP-N-acetylglucosamine <-> UDP-N-acetyl-D-mannosamine in the cytosol. UDP-N-acetyl-D-glucosamine 2-epimerase (EC 5.1.3.14), encoded by 29397_._17_._peg_._1044.
- ATP + D-Galacturonate <-> ADP + H+ + D-Galacturonate 1-phosphate in the cytosol. ATP:D-galacturonate 1-phosphotransferase (EC 2.7.1.44), encoded by 29397_._17_._peg_._1005 or 29397_._17_._peg_._1006.

Subsystem: Amino sugar and nucleotide sugar metabolism